Glyoxylate and dicarboxylate metabolism - Brevibacterium sp. BDJS002
KEGG pathway breb00630
Organism: Brevibacterium sp. BDJS002 (Prokaryotes > Bacteria > Actinomycetota > Brevibacterium)
The steps and any description are KEGG's general ones. This genome's genes are matched to them by orthology.
Only part of this genome's gene assignments is listed here.
Class: Metabolism > Carbohydrate metabolism

[Glyoxylate cycle (module M00012, complete in this genome)]
Step 1: Acetyl-CoA + Oxaloacetate <=> Citrate. Citrate + CoA <=> Acetyl-CoA + H2O + Oxaloacetate (R00351, EC 2.3.3.5). Catalysed by 2-methylcitrate synthase: PGC08_05565.
Step 2: Citrate <=> cis-Aconitate. Reaction R01325.
Step 3: cis-Aconitate <=> Isocitrate. Reaction R01900.
Step 4: Isocitrate => Glyoxylate. Isocitrate <=> Succinate + Glyoxylate (R00479, EC 4.1.3.1). Catalysed by isocitrate/methylisocitrate lyase: aceA (PGC08_02225).
Step 5: Acetyl-CoA + Glyoxylate <=> (S)-Malate. (S)-Malate + CoA <=> Acetyl-CoA + H2O + Glyoxylate (R00472, EC 2.3.3.9). Catalysed by malate synthase: aceB (PGC08_02230), aceB (PGC08_12770).
Step 6: (S)-Malate <=> Oxaloacetate. Reaction R00342.

[Further reactions]
  Acetyl-CoA => Acetoacetyl-CoA. 2 Acetyl-CoA <=> CoA + Acetoacetyl-CoA (R00238, EC 2.3.1.9). Catalysed by acetyl-CoA C-acetyltransferase: PGC08_00890, PGC08_09130, PGC08_18465.
  Glycolate + Oxygen <=> Glyoxylate + Hydrogen peroxide (R00475, EC 1.1.3.15). Catalysed by glycolate dehydrogenase FAD-linked subunit: PGC08_18995.
  Glycine => Ammonia. Glycine + Tetrahydrofolate + NAD+ <=> 5,10-Methylenetetrahydrofolate + Ammonia + CO2 + NADH + H+ (R01221, EC 1.4.1.27). Catalysed by glycine cleavage system P protein (glycine dehydrogenase): gcvP (PGC08_02365); dihydrolipoyl dehydrogenase: lpdA (PGC08_10095); glycine cleavage system H protein: gcvH (PGC08_02375), gcvH (PGC08_12030).
  Glyoxylate => 2-Hydroxy-3-oxopropanoate. 2 Glyoxylate <=> 2-Hydroxy-3-oxopropanoate + CO2 (R00013, EC 4.1.1.47). Catalysed by tartronate-semialdehyde synthase: gcl (PGC08_04530).
  Glycolate => Glyoxylate. Glycolate + Acceptor <=> Glyoxylate + Reduced acceptor (R00476, EC 1.1.99.14). Catalysed by glycolate dehydrogenase FAD-linked subunit: PGC08_18995.
  L-Glutamate => L-Glutamine. ATP + L-Glutamate + Ammonia <=> ADP + Orthophosphate + L-Glutamine (R00253, EC 6.3.1.2). Catalysed by glutamine synthetase: PGC08_03825.
  D-Glycerate => 2-Phospho-D-glycerate. D-Glycerate + ATP <=> 2-Phospho-D-glycerate + ADP (R08572, EC 2.7.1.165). Catalysed by glycerate 2-kinase: PGC08_04550.
  N-Formylderivatives => Formate. 10-Formyltetrahydrofolate + H2O <=> Formate + Tetrahydrofolate (R00944, EC 3.5.1.10). Catalysed by formyltetrahydrofolate deformylase: purU (PGC08_00650), purU (PGC08_06470).

[Modules complete in this genome]
  Glyoxylate cycle (M00012)
